One subsystem of 562.0 (lanl/friendlyNets), a genome-scale metabolic model of Escherichia coli: 17 reactions and 19 genes.
The model file names no subsystems; reactions are grouped by the subsystem or pathway that their identifiers have in BiGG, VMH, KEGG or MetaCyc, so a group may be only a fragment of its pathway.

- 2-Oxoglutarate + L-Tyrosine <-> L-Glutamate + p-hydroxyphenylpyruvate in the cytosol. L-Tyrosine:2-oxoglutarate aminotransferase (EC 2.6.1.1, 2.6.1.5, 2.6.1.57), encoded by MCZ6945614.1 or MCZ6947696.1 or MCZ6947696.1 or MCZ6946268.1 or MCZ6948996.1.
- Chorismate -> Pyruvate + 4-Hydroxybenzoate in the cytosol. chorismate pyruvate-lyase (4-hydroxybenzoate-forming) (EC 4.1.3.40), encoded by MCZ6947682.1.
- 4-Hydroxybenzoate + Solanesyl diphosphate -> Nonaprenyl-4-hydroxybenzoate + PPi + H+ in the cytosol. solanesyl-diphosphate:4-hydroxybenzoate nonaprenyltransferase (EC 2.5.1.39), encoded by MCZ6947683.1.
- 4-Hydroxybenzoate + Farnesylfarnesylgeraniol -> 3-Octaprenyl-4-hydroxybenzoate + PPi + H+ in the cytosol. all-trans-octaprenyl-diphosphate:4-hydroxybenzoate 3-octaprenyltransferase (EC 2.5.1.-, 2.5.1.39), encoded by MCZ6947683.1.
- H+ + 3-Octaprenyl-4-hydroxybenzoate -> 2-Octaprenylphenol + CO2 in the cytosol. 3-octaprenyl-4-hydroxybenzoate carboxy-lyase (EC 4.1.1.-), encoded by MCZ6947493.1.
- NADPH + O2 + H+ + 2-Octaprenylphenol -> 2-Octaprenyl-6-hydroxyphenol + H2O + NADP in the cytosol. rxn03394 (EC 1.14.13.-), encoded by MCZ6946513.1.
- S-Adenosyl-L-methionine + 2-Octaprenyl-6-hydroxyphenol <-> 2-Octaprenyl-6-methoxyphenol + S-Adenosyl-homocysteine + H+ in the cytosol. S-adenosyl-L-methionine:3-(all-trans-octaprenyl)benzene-1,2-diol 2-O-methyltransferase (EC 2.1.1.222), encoded by MCZ6945824.1 or MCZ6945824.1.
- 2-Octaprenyl-3-methyl-5-hydroxy-6-methoxy-1,4-benzoquinone + S-Adenosyl-L-methionine <-> S-Adenosyl-homocysteine + H+ + Ubiquinone-8 in the cytosol. 3-demethylubiquinone-9 3-o-methyltransferase (EC 2.1.1.64), encoded by MCZ6945824.1 or MCZ6945824.1.
- NADPH + O2 + 2-Octaprenyl-6-methoxyphenol -> H2O + NADP + H+ + 2-Octaprenyl-6-methoxy-1,4-benzoquinone in the cytosol. rxn03396 (EC 1.14.13.-), encoded by MCZ6946514.1.
- 2-Octaprenyl-6-methoxy-1,4-benzoquinone + S-Adenosyl-L-methionine -> 2-Octaprenyl-3-methyl-6-methoxy-1,4-benzoquinone + S-Adenosyl-homocysteine + H+ in the cytosol. rxn03397_c0 (EC 2.1.1.201), encoded by MCZ6947485.1.
- NADPH + O2 + H+ + 2-Octaprenyl-3-methyl-6-methoxy-1,4-benzoquinone -> H2O + NADP + 2-Octaprenyl-3-methyl-5-hydroxy-6-methoxy-1,4-benzoquinone in the cytosol. 2-Octaprenyl-3-methyl-6-methoxy-1,4-benzoquinone ,NADPH2:oxygen oxidoreductase (EC 1.14.13.-), encoded by MCZ6948691.1.
- Chorismate <-> Isochorismate in the cytosol. Chorismate hydroxymutase (EC 5.4.4.2, 5.4.99.6), encoded by MCZ6945858.1 or MCZ6948625.1 or MCZ6948625.1 or MCZ6945858.1 or MCZ6948625.1.
- 2-Oxoglutarate + H+ + Isochorismate -> CO2 + 2-Succinyl-5-enolpyruvyl-6-hydroxy-3-cyclohexene-1-carboxylate in the cytosol. 2-succinyl-5-enolpyruvyl-6-hydroxy-3-cyclohexene-1-carboxylate synthase (EC 2.2.1.9), encoded by MCZ6945857.1.
- 2-Succinyl-5-enolpyruvyl-6-hydroxy-3-cyclohexene-1-carboxylate -> SHCHC + Pyruvate in the cytosol. 2-succinyl-6-hydroxy-2,4-cyclohexadiene-1-carboxylate synthase (EC 4.2.99.20), encoded by MCZ6945856.1.
- SHCHC -> H2O + Succinylbenzoate in the cytosol. (1R,6R)-6-hydroxy-2-succinylcyclohexa-2,4-diene-1-carboxylate hydrolyase (2-succinylbenzoate-forming) (EC 4.2.1.113), encoded by MCZ6945854.1.
- Succinylbenzoate + ATP + CoA -> PPi + AMP + H+ + Succinylbenzoyl-CoA in the cytosol. O-Succinylbenzoate:CoA ligase (AMP-forming) (EC 6.2.1.26), encoded by MCZ6945853.1.
- H+ + Succinylbenzoyl-CoA -> 1,4-Dihydroxy-2-naphthoyl-CoA + H2O in the cytosol. 4-(2-carboxyphenyl)-4-oxobutanoyl-CoA dehydratase (cyclizing) (EC 4.1.3.36), encoded by MCZ6945855.1.

Genes: MCZ6945824.1, MCZ6947683.1, MCZ6947485.1, MCZ6945856.1, MCZ6945614.1, MCZ6947696.1, MCZ6946268.1, MCZ6948996.1, MCZ6947682.1, MCZ6948691.1, MCZ6947493.1, MCZ6945857.1, MCZ6945855.1, MCZ6946513.1, MCZ6945853.1, MCZ6945858.1, MCZ6948625.1, MCZ6945854.1, MCZ6946514.1

Subsystem: Ubiquinone and other terpenoid-quinone biosynthesis